# Cardiolipin Biosynthesis CL(16:1(9Z)/14:0/14:0/16:1(9Z)) (SMP0671826)

Organism: Escherichia coli DORA_B_14
Category: Metabolite Pathway / Metabolic
Propagated by homology from SMP0641444

## Description
Phospholipids are membrane components in E. coli. The major phospholipids of E. coli are phosphatidylethanolamine, phosphatidylglycerol, and cardiolipin. All phospholipids contain sn-glycerol-3-phosphate esterified with fatty acids at the sn-1 and sn-2 positions. The reaction starts from a glycerone phosphate (dihydroxyacetone phosphate) produced in glycolysis. The glycerone phosphate is transformed into an sn-glycerol 3-phosphate (glycerol 3 phosphate) by NADPH-driven glycerol-3-phosphate dehydrogenase. sn-Glycerol 3-phosphate is transformed to a 1-acyl-sn-glycerol 3-phosphate (lysophosphatidic acid). This can be achieved by an sn-glycerol-3-phosphate acyltransferase that interacts either with a long-chain acyl-CoA or with an acyl-[acp]. The 1-acyl-sn-glycerol 3-phosphate is transformed into a 1,2-diacyl-sn-glycerol 3-phosphate (phosphatidic acid) through a 1-acylglycerol-3-phosphate O-acyltransferase. This compound is then converted into a CPD-diacylglycerol through a CTP phosphatidate cytididyltransferase. CPD-diacylglycerol can be transformed either into an L-1-phosphatidylserine or an L-1-phosphatidylglycerol-phosphate through a phosphatidylserine synthase or a phosphatidylglycerophosphate synthase, respectively. The L-1-phosphatidylserine transforms into L-1-phosphatidylethanolamine through a phosphatidylserine decarboxylase. On the other hand, L-1-phosphatidylglycerol-phosphate gets transformed into an L-1-phosphatidyl-glycerol through a phosphatidylglycerophosphatase. These 2 products combine to produce a cardiolipin and an ethanolamine. The L-1 phosphatidyl-glycerol can also interact with cardiolipin synthase resulting in a glycerol and a cardiolipin.

## References
PMID 8041620, PMID 9278503, PMID 16738553, PMID 10074094, PMID 6251087, PMID 6997313, PMID 1557036, PMID 2995358, PMID 2002065, PMID 9205837, PMID 3042771, PMID 7610040, PMID 2846511, PMID 8940025, PMID 9097039, PMID 2846510, PMID 8905232